One subsystem of 1407462.3 (emmamglass/Bacterial_Pathogens_GENRE_Database), a genome-scale metabolic model of Helicobacter pylori BM012A: 12 reactions and 11 genes.
The model file names no subsystems; reactions are grouped by the subsystem or pathway that their identifiers have in BiGG, VMH, KEGG or MetaCyc, so a group may be only a fragment of its pathway.
Identifiers like heb:U063_1464 are KEGG genes, often of other species, which seem to stand in for this genome's matching genes.

1. Cdp-Me Kinase, EC 2.7.1.148
   4--cytidine5-diphospho-2-C-methyl-D-erythritol + ATP <-> ADP + H+ + 2-phospho-4--cytidine5-diphospho-2-C-methyl-D-erythritol  (cytosol)
   Genes: heb:U063_1464

2. 1-Deoxy-D-xylulose-5-phosphate isomeroreductase, EC 1.1.1.267
   2-C-methyl-D-erythritol4-phosphate + NADP <-> 1-deoxy-D-xylulose5-phosphate + NADPH + H+  (cytosol)
   Genes: heb:U063_0557

3. 2-C-methyl-D-erythritol 2,4-cyclodiphosphate synthase, EC 4.6.1.12
   2-C-methyl-D-erythritol2-4-cyclodiphosphate + CMP -> 2-phospho-4--cytidine5-diphospho-2-C-methyl-D-erythritol  (cytosol)
   Genes: heb:U063_1224

4. CAAX protease, EC 3.4.22.-, 3.4.24.84
   S-Farnesyl protein + H2O <-> Peptide + Protein C-terminal S-farnesyl-L-cysteine  (cytosol)
   Genes: cgeo:CGEO_1271 or heb:U063_1384

5. (E)-4-hydroxy-3-methylbut-2-en-1-yl-diphosphate:oxidized ferredoxin, EC 1.17.7.1
   2 H+ + 2-C-methyl-D-erythritol2-4-cyclodiphosphate + 2 Reducedferredoxin <-> H2O + 1-Hydroxy-2-methyl-2-butenyl 4-diphosphate + 2 Oxidizedferredoxin  (cytosol)
   Genes: heb:U063_0929

6. (E)-4-hydroxy-3-methylbut-2-en-1-yl diphosphate reductase, EC 1.17.1.2
   1-Hydroxy-2-methyl-2-butenyl 4-diphosphate + NADH + H+ -> H2O + NAD + DMAPP  (cytosol)
   Genes: piv:NCTC13079_00754 or heb:U063_1366

7. (2E,6E)-farnesyl diphosphate synthetase, EC 2.5.1.1
   Isopentenyldiphosphate + DMAPP -> PPi + H+ + Geranyldiphosphate  (cytosol)
   Genes: heb:U063_0747

8. (2E,6E)-farnesyl diphosphate synthase, EC 2.5.1.10
   Geranyldiphosphate + Isopentenyldiphosphate -> PPi + H+ + Farnesyldiphosphate  (cytosol)
   Genes: heb:U063_0747

9. (2E,6E)-Farnesyl-Diphosphate:Isopentenyl-Diphosphate Farnesyltranstransferase (Adding 5 Isopentenyl Units), EC 2.5.1.90
   5 Isopentenyldiphosphate + Farnesyldiphosphate -> Farnesylfarnesylgeraniol + 5 PPi + 5 H+  (cytosol)
   Genes: heb:U063_0582

10. (E)-4-hydroxy-3-methylbut-2-en-1-yl diphosphate reductase, EC 1.17.1.2
   NADPH + H+ + 1-Hydroxy-2-methyl-2-butenyl 4-diphosphate -> H2O + NADP + Isopentenyldiphosphate  (cytosol)
   Genes: piv:NCTC13079_00754 or heb:U063_1366

11. Di-Trans,Poly-Cis-Decaprenyl-Diphosphate:Isopentenyl-Diphosphate, EC 2.5.1.31
   trans,trans,cis-Geranylgeranyl diphosphate + 7 Isopentenyldiphosphate -> 7 PPi + 7 H+ + Bactoprenyl diphosphate  (cytosol)
   Genes: heb:U063_0126

12. (R)-Mevalonate:NAD+ oxidoreductase (CoA-acetylating), EC 1.1.1.88
   Mevalonic acid + 2 NAD + CoA <-> 2 NADH + 2 H+ + HMG-CoA  (cytosol)

Genes: heb:U063_1464, heb:U063_0582, heb:U063_0557, piv:NCTC13079_00754, heb:U063_1366, heb:U063_0747, heb:U063_1224, cgeo:CGEO_1271, heb:U063_1384, heb:U063_0126, heb:U063_0929

Subsystem: Terpenoid backbone biosynthesis